# beta-Alanine Metabolism (SMP0448725)

Organism: Enterobacter cloacae subsp. cloacae ATCC 13047
Category: Metabolite Pathway / Metabolic
Propagated by homology from SMP0000915

## Description
Beta-Alanine metabolism starts as a product of aspartate metabolism. Aspartate is decarboxylated by aspartate 1-decarboxylase, releasing carbon dioxide and beta-alanine. Beta-Alanine is then metabolized through a pantothenate synthease resulting in pantothenic acid. Pantothenic acid then undergoes phosphorylation through an ATP-driven pantothenate kinase, resulting in D-4-phosphopantothenate. Pantothenate, vitamin B5, is a precursor for synthesis of 4'-phosphopantetheine moiety of coenzyme A and acyl carrier protein. Plants and microorganisms can synthesize pantothenate de novo, but animals must obtain it from diet. Enzymes of beta-alanine metabolism are targets for anti-microbial drugs.